One subsystem of blankName (QuantitativeBiology/ai-hackathon-humangem), a genome-scale metabolic model of Homo sapiens: 51 reactions and 27 genes.

- LacCer pool + UDP-N-acetylglucosamine → H+ + lc3Cer + UDP in the cytosol. MAR00859 (EC 2.4.1.206), encoded by B3GNT5. KEGG R05971; MetaNetX MNXR108924.
- lc3Cer + UDP-galactose → H+ + lc4Cer + UDP in the cytosol. MAR00860 (EC 2.4.1.86), encoded by B3GALT2 or B3GALT1 or B3GALT5. KEGG R06006; MetaNetX MNXR96168.
- CMP-N-acetylneuraminate + lc4Cer → 3-isoLM1 + CMP in the cytosol. MAR00861 (EC 2.4.99.6), encoded by ST3GAL4 or ST3GAL3. KEGG R06153; MetaNetX MNXR110039.
- 3-isoLM1 + GDP-L-fucose → fuc-3-isoLM1 + GDP + H+ in the cytosol. MAR00862 (EC 2.4.1.65), encoded by FUT5 or FUT6 or FUT3. KEGG R06165; MetaNetX MNXR110044.
- GDP-L-fucose + lc4Cer → fuc-Lc4Cer + GDP + H+ in the cytosol. MAR00863 (EC 2.4.1.65), encoded by FUT5 or FUT6 or FUT3. KEGG R06155; MetaNetX MNXR99734.
- GDP-L-fucose + lc4Cer → GDP + H+ + IV2Fuc-Lc4Cer in the cytosol. MAR00864 (EC 2.4.1.69), encoded by FUT1 or FUT2. KEGG R06156; MetaNetX MNXR109021.
- IV2Fuc-Lc4Cer + UDP-N-acetyl-D-galactosamine → H+ + type I A glycolipid + UDP in the cytosol. MAR00867 (EC 2.4.1.40), encoded by ABO. KEGG R06167; MetaNetX MNXR110046.
- GDP-L-fucose + type I A glycolipid → fucacgalfucgalacglcgalgluside heparan sulfate + GDP + H+ in the cytosol. MAR00870 (EC 2.4.1.65), encoded by FUT5 or FUT6 or FUT3. KEGG R06162; MetaNetX MNXR110041.
- IV2Fuc-Lc4Cer + UDP-galactose → H+ + type I B glycolipid + UDP in the cytosol. MAR00868 (EC 2.4.1.37), encoded by ABO. KEGG R06168; MetaNetX MNXR109321.
- G00040 + GDP + H+ ⇌ GDP-L-fucose + type I B glycolipid in the cytosol. MAR00873 (EC 2.4.1.65), encoded by FUT5 or FUT6 or FUT3. KEGG R06164; MetaNetX MNXR110043.
- G00038 + GDP-L-fucose → GDP + H+ + type I B glycolipid in the cytosol. Galactoside alpha-1,2-L-fucosyltransferase (EC 2.4.1.69), encoded by FUT1 or FUT2. KEGG R06170; MetaNetX MNXR110048.
- GDP-L-fucose + IV2Fuc-Lc4Cer → GDP + H+ + IV2Fuc,III4Fuc-Lc4Cer in the cytosol. MAR00871 (EC 2.4.1.65), encoded by FUT5 or FUT6 or FUT3. KEGG R06163; MetaNetX MNXR110042.
- GDP-L-fucose + sialyl-3-paragloboside → GDP + H+ + IV3NeuAc,III3Fuc-nLc4Cer in the cytosol. MAR00878 (EC 2.4.1.152, 2.4.1.-), encoded by FUT9 or FUT7 or FUT4. KEGG R06075; MetaNetX MNXR99750.
- GDP-L-fucose + nLc5Cer(G00051) → GDP + H+ + type II B antigen in the cytosol. MAR00880 (EC 2.4.1.69), encoded by FUT1 or FUT2. KEGG R06027; MetaNetX MNXR109991.
- GDP-L-fucose + IV2Fuc-nLc4Cer → GDP + H+ + III3,IV2Fuc-nLc4Cer in the cytosol. MAR00882 (EC 2.4.1.152, 2.4.1.-), encoded by FUT9 or FUT7 or FUT4. KEGG R06095; MetaNetX MNXR99752.
- GDP-L-fucose + paragloboside → GDP + H+ + IV2Fuc-nLc4Cer in the cytosol. MAR00883 (EC 2.4.1.69), encoded by FUT1 or FUT2. KEGG R06024; MetaNetX MNXR99724.
- IV2Fuc-nLc4Cer + UDP-galactose → H+ + type II B antigen + UDP in the cytosol. MAR00881 (EC 2.4.1.37), encoded by ABO. KEGG R06029; MetaNetX MNXR109993.
- IV2Fuc-nLc4Cer + UDP-N-acetyl-D-galactosamine → H+ + type II A antigen + UDP in the cytosol. MAR00884 (EC 2.4.1.40), encoded by ABO. KEGG R06187; MetaNetX MNXR110055.
- type II A antigen + UDP-galactose → G00057 + H+ + UDP in the cytosol. MAR00885 (EC 2.4.1.-), no gene assigned. KEGG R06198; MetaNetX MNXR110063.
- G00057 + GDP-L-fucose → GDP + H+ + type III H glycolipid in the cytosol. MAR00886 (EC 2.4.1.69), encoded by FUT1 or FUT2. KEGG R06031; MetaNetX MNXR109995.
- type III H glycolipid + UDP-N-acetyl-D-galactosamine → H+ + type III A glycolipid + UDP in the cytosol. MAR00887 (EC 2.4.1.40), encoded by ABO. KEGG R06197; MetaNetX MNXR95177.
- GDP-L-fucose + paragloboside → GDP + H+ + III3Fuc-nLc4Cer in the cytosol. MAR00888 (EC 2.4.1.152, 2.4.1.65, 2.4.1.-), encoded by FUT5 or FUT6 or FUT3 or FUT9 or FUT4. KEGG R06025; MetaNetX MNXR99748.
- GDP-L-fucose + nLc8Cer → G00084 + GDP + H+ in the cytosol. MAR00893 (EC 2.4.1.152, 2.4.1.65, 2.4.1.-), encoded by FUT5 or FUT6 or FUT3 or FUT9 or FUT4. KEGG R06039; MetaNetX MNXR110000.
- G00084 + GDP-L-fucose → G00085 + GDP + H+ in the cytosol. MAR00894 (EC 2.4.1.152, 2.4.1.65, 2.4.1.-), encoded by FUT5 or FUT6 or FUT3 or FUT9 or FUT4. KEGG R06222; MetaNetX MNXR110077.
- G00085 + GDP-L-fucose → G00086 + GDP + H+ in the cytosol. MAR00895 (EC 2.4.1.152, 2.4.1.65, 2.4.1.-), encoded by FUT5 or FUT6 or FUT3 or FUT9 or FUT4. KEGG R06224; MetaNetX MNXR110078.
- GDP-L-fucose + nLc6Cer → GDP + H+ + V3Fuc-nLc6Cer in the cytosol. MAR00896 (EC 2.4.1.152, 2.4.1.65, 2.4.1.-), encoded by FUT5 or FUT6 or FUT3 or FUT9 or FUT4. KEGG R06038; MetaNetX MNXR109999.
- GDP-L-fucose + V3Fuc-nLc6Cer → GDP + H+ + V3Fuc,III3Fuc-nLc6Cer in the cytosol. MAR00897 (EC 2.4.1.152, 2.4.1.65, 2.4.1.-), encoded by FUT5 or FUT6 or FUT3 or FUT9 or FUT4. KEGG R06221; MetaNetX MNXR99760.
- GDP-L-fucose + nLc6Cer → GDP + H+ + VI2Fuc-nLc6 in the cytosol. MAR00898 (EC 2.4.1.69), encoded by FUT1 or FUT2. KEGG R06035; MetaNetX MNXR109997.
- GDP-L-fucose + VI2Fuc-nLc6 → G00081 + GDP + H+ in the cytosol. MAR00899 (EC 2.4.1.152, 2.4.1.65, 2.4.1.-), encoded by FUT5 or FUT6 or FUT3 or FUT9 or FUT4. KEGG R06076; MetaNetX MNXR110017.
- G00081 + GDP-L-fucose → G00082 + GDP + H+ in the cytosol. MAR00900 (EC 2.4.1.152, 2.4.1.65, 2.4.1.-), encoded by FUT5 or FUT6 or FUT3 or FUT9 or FUT4. KEGG R06227; MetaNetX MNXR110080.
- UDP-galactose + VI2Fuc-nLc6 → G00083 + H+ + UDP in the cytosol. MAR00901 (EC 2.4.1.37), encoded by ABO. KEGG R06190; MetaNetX MNXR110057.
- UDP-N-acetyl-D-galactosamine + VI2Fuc-nLc6 → G00072 + H+ + UDP in the cytosol. MAR00902 (EC 2.4.1.40), encoded by ABO. KEGG R06193; MetaNetX MNXR110060.
- G00072 + UDP-galactose → G00073 + H+ + UDP in the cytosol. MAR00903 (EC 2.4.1.-), no gene assigned. KEGG R06192; MetaNetX MNXR110059.
- G00073 + GDP-L-fucose → G00074 + GDP + H+ in the cytosol. MAR00904 (EC 2.4.1.69), encoded by FUT1 or FUT2. KEGG R06041; MetaNetX MNXR110001.
- G00074 + UDP-N-acetyl-D-galactosamine → H+ + type IIIAb + UDP in the cytosol. MAR00905 (EC 2.4.1.40), encoded by ABO. KEGG R06191; MetaNetX MNXR110058.
- GDP-L-fucose + iso-nLc8Cer → GDP + H+ + monofucosyllactoisooctaosylceramide in the cytosol. MAR00908 (EC 2.4.1.69), encoded by FUT1 or FUT2. KEGG R06085; MetaNetX MNXR110026.
- GDP-L-fucose + monofucosyllactoisooctaosylceramide → G00079 + GDP + H+ in the cytosol. MAR00909 (EC 2.4.1.69), encoded by FUT1 or FUT2. KEGG R06086; MetaNetX MNXR110027.
- GDP-L-fucose + nLc6Cer → GDP + H+ + III3Fuc-nLc6Cer in the cytosol. MAR00911 (EC 2.4.1.152, 2.4.1.65, 2.4.1.-), encoded by FUT5 or FUT6 or FUT3 or FUT9 or FUT4. KEGG R06230; MetaNetX MNXR110081.
- lc4Cer + UDP-galactose → G00038 + H+ + UDP in the cytosol. MAR00865 (EC 2.4.1.87), encoded by GBGT1. KEGG R06169; MetaNetX MNXR110047.
- lc3Cer + UDP-galactose → H+ + paragloboside + UDP in the cytosol. MAR00875 (EC 2.4.1.-), encoded by B4GALT1 or B4GALT2 or B4GALT4 or B4GALT3. Rhea 31499; KEGG R05977; MetaNetX MNXR96174.
- CMP-N-acetylneuraminate + paragloboside → CMP + H+ + sialyl-3-paragloboside in the cytosol. MAR00876 (EC 2.4.99.10), encoded by ST3GAL6. Rhea 18913; KEGG R06026; MetaNetX MNXR104552.
- CMP-N-acetylneuraminate + sialyl-3-paragloboside → 3,8-LD1 + CMP + H+ in the cytosol. MAR00877 (EC 2.4.99.8), encoded by ST8SIA1. KEGG R06032; MetaNetX MNXR104591.
- paragloboside + UDP-galactose → H+ + nLc5Cer(G00051) + UDP in the cytosol. MAR00879 (EC 2.4.1.87), encoded by GBGT1. KEGG R05978; MetaNetX MNXR109969.
- paragloboside + UDP-N-acetylglucosamine → H+ + nLc5Cer + UDP in the cytosol. MAR00889 (EC 2.4.1.149, 2.4.1.-), encoded by B3GNT2 or B4GAT1 or B3GNT4 or B3GNT3. KEGG R05975; MetaNetX MNXR109028.
- nLc5Cer + UDP-galactose → H+ + nLc6Cer + UDP in the cytosol. MAR00890 (EC 2.4.1.-), encoded by B4GALT1 or B4GALT2 or B4GALT4 or B4GALT3. KEGG R06033; MetaNetX MNXR109996.
- nLc6Cer + UDP-N-acetylglucosamine → H+ + nLc7Cer + UDP in the cytosol. MAR00891 (EC 2.4.1.149, 2.4.1.-), encoded by B3GNT2 or B4GAT1 or B3GNT4 or B3GNT3. KEGG R05974; MetaNetX MNXR109967.
- nLc7Cer + UDP-galactose → H+ + nLc8Cer + UDP in the cytosol. MAR00892 (EC 2.4.1.-), encoded by B3GNT3. KEGG R06097; MetaNetX MNXR96184.
- nLc6Cer + UDP-N-acetylglucosamine → G00077 + H+ + UDP in the cytosol. MAR00906 (EC 2.4.1.150), encoded by GCNT2. KEGG R06189; MetaNetX MNXR110056.
- G00077 + UDP-galactose → H+ + iso-nLc8Cer + UDP in the cytosol. MAR00907 (EC 2.4.1.-), no gene assigned. KEGG R06021; MetaNetX MNXR109988.
- CMP-N-acetylneuraminate + nLc6Cer → CMP + H+ + VI3NeuAc-nLc6Cer in the cytosol. MAR00910 (EC 2.4.99.10), encoded by ST3GAL6. KEGG R06037; MetaNetX MNXR109998.
- sphingosine + UDP-galactose ⇌ H+ + psychosine + UDP in the cytosol. UDP-alpha-D-galactose:sphingosine 1-beta-galactosyltransferase (EC 2.4.1.23), no gene assigned. Rhea 19485; KEGG R01928; MetaNetX MNXR107235.

Genes: B3GNT5, B3GALT2, B3GALT1, B3GALT5, ST3GAL4, ST3GAL3, FUT5, FUT6, FUT3, FUT1, FUT2, GBGT1, ABO, B4GALT1, B4GALT2, B4GALT4, B4GALT3, ST3GAL6, ST8SIA1, FUT9, FUT7, FUT4, B3GNT2, B4GAT1, B3GNT4, B3GNT3, GCNT2

Subsystem: Glycosphingolipid biosynthesis-lacto and neolacto series